One subsystem of AGORA 1.03 Gordonia terrae NBRC 100016, a genome-scale metabolic model of Gordonia terrae NBRC 100016: 9 reactions and 11 genes.

- Acetyl-CoA + L-glutamate(1-) => N-acetyl-L-glutamate(2-) + CoA + H+ in the cytosol. N-acetylglutamate synthase (EC 2.3.1.1), encoded by g.241256.CDS.285 or g.241256.CDS.4633.
- N(2)-acetyl-L-ornithine + H2O <=> acetate + Ornithine in the cytosol. Acetylornithine deacetylase, reversible, encoded by g.241256.CDS.4139 or (g.241256.CDS.449 or g.241256.CDS.4654).
- L-citrulline + H2O + 2 H+ <=> CO2 + Ammonium + Ornithine in the cytosol. L Citrulline N5 carbamoyldihydrolase, encoded by g.241256.CDS.688.
- Carbamoyl phosphate + Ornithine <=> L-citrulline + H+ + phosphate in the cytosol. ornithine carbamoyltransferase (EC 2.1.3.3), encoded by g.241256.CDS.4288.
- H+ + Ornithine => CO2 + Putrescine in the cytosol. Ornithine Decarboxylase (EC 4.1.1.17), encoded by g.241256.CDS.3234.
- S-Adenosylmethioninamine + Putrescine => 5-Methylthioadenosine + H+ + Spermidine in the cytosol. Spermidine Synthase (EC 2.5.1.16), encoded by g.241256.CDS.4738.
- 2-acetamido-5-oxopentanoate + NADP+ + phosphate <=> N-acetyl-L-gamma-glutamyl phosphate(3-) + H+ + NADPH in the cytosol. N-acetyl-g-glutamyl-phosphate reductase (EC 1.2.1.38), encoded by g.241256.CDS.4496.
- L-argininium(1+) + H2O => Ornithine + Urea in the cytosol. Arginase (EC 3.5.3.1), encoded by g.241256.CDS.2589.
- L-Glutamate 5-semialdehyde => 1-Pyrroline-5-carboxylate + H2O + H+ in the cytosol. L-Glutamate 5-Semialdehyde Dehydratase (Spontaneous), encoded by unknown gene.

Genes: g.241256.CDS.285, g.241256.CDS.4633, g.241256.CDS.4139, g.241256.CDS.449, g.241256.CDS.4654, g.241256.CDS.4496, g.241256.CDS.2589, g.241256.CDS.688, g.241256.CDS.4288, g.241256.CDS.3234, g.241256.CDS.4738

Subsystem: Urea cycle